AGORA2 Escherichia coli KTE188: Nitrogen metabolism
Organism: Escherichia coli KTE188
4 reactions and 4 genes.

1. NADH:hydroxylamine oxidoreductase (HAMNOR)
   H2O + NAD+ + Ammonium <=> 2 H+ + Hydroxylamine + NADH  (cytosol)
   Genes: WP_000458843.1 or A13M_RS18170

2. nitric oxide dioxygenase (NODOx), EC 1.14.12.17
   NADH + 2 Nitric oxide + 2 O2 => H+ + NAD+ + 2 Nitrate  (cytosol)
   Genes: 1181734.3.3066_88.peg

3. nitric oxide dioxygenase (NODOy), EC 1.14.12.17
   NADPH + 2 Nitric oxide + 2 O2 => H+ + NADP+ + 2 Nitrate  (cytosol)
   Genes: 1181734.3.3066_88.peg

4. Ureidoglycolate hydrolase (UGLYCH), EC 3.5.3.19
   H2O + 2 H+ + (-)-Ureidoglycolate => CO2 + glyoxylate + 2 Ammonium  (cytosol)
   Genes: A13M_RS19715